. (ModelSEED/MicrobiomeNotebooks): Valine, leucine and isoleucine degradation
Organism: Bacteroides stercoris ATCC 43183
5 reactions and 4 genes.
The model file names no subsystems; reactions are grouped by the subsystem or pathway that their identifiers have in BiGG, VMH, KEGG or MetaCyc, so a group may be only a fragment of its pathway.

1. L-Isoleucine:2-oxoglutarate aminotransferase, EC 2.6.1.42
   2-Oxoglutarate + L-Isoleucine <=> L-Glutamate + 3MOP  (cytosol)
   Genes: PGJOII_06155

2. L-Valine:2-oxoglutarate aminotransferase, EC 2.6.1.42, 2.6.1.6
   2-Oxoglutarate + L-Valine <=> L-Glutamate + 3-Methyl-2-oxobutanoate  (cytosol)
   Genes: PGJOII_06155

3. L-Leucine:2-oxoglutarate aminotransferase, EC 2.6.1.42, 2.6.1.6, 2.6.1.67
   2-Oxoglutarate + L-Leucine <=> L-Glutamate + 4MOP  (cytosol)
   Genes: PGJOII_06155

4. (R)-Methylmalonyl-CoA CoA-carbonylmutase, EC 5.4.99.2
   Succinyl-CoA => L-methylmalonyl-CoA  (cytosol)
   Genes: PGJOII_17310 and PGJOII_17315 and PGJOII_17310

5. Methylmalonyl-CoA epimerase, EC 5.1.99.1
   L-methylmalonyl-CoA <=> D-methylmalonyl-CoA  (cytosol)
   Genes: PGJOII_14680

Genes: PGJOII_06155, PGJOII_14680, PGJOII_17310, PGJOII_17315